AGORA2 Escherichia coli P0302308 3: Biotin metabolism
Organism: Escherichia coli P0302308 3
17 reactions and 9 genes.

1. 8-amino-7-oxononanoate synthase (AOXSr), EC 2.3.1.47
   L-alanine + proton + Pimeloyl-CoA <=> 8-Amino-7-oxononanoate + Carbon dioxide + Coenzyme A  (cytosol)
   MetaNetX MNXR733

2. adenosylmethionine-8-amino-7-oxononanoate transaminase (AMAOTr), EC 2.6.1.62
   8-Amino-7-oxononanoate + S-Adenosyl-L-methionine <=> S-Adenosyl-4-methylthio-2-oxobutanoate + 7,8-Diaminononanoate  (cytosol)
   Genes: 1116155.3.1119.peg
   MetaNetX MNXR700

3. dethiobiotin synthase (DBTS), EC 6.3.3.3
   ATP + Carbon dioxide + 7,8-Diaminononanoate => ADP + Dethiobiotin + 3 proton + hydrogenphosphate  (cytosol)
   Genes: 1116155.3.1123.peg or 1116155.3.2213.peg
   MetaNetX MNXR1455

4. Biotin synthase (BTS4), EC 2.8.1.6
   S-Adenosyl-L-methionine + Dethiobiotin + Sulfur => Biotin + 5-Deoxyadenosine + proton + L-methionine  (cytosol)
   Genes: 1116155.3.1120.peg
   MetaNetX MNXR81823

5. Biotin sulfoxide reductase (BSORx), EC 1.-.-.-
   d-biotin d-sulfoxide + proton + Nicotinamide adenine dinucleotide - reduced => Biotin + Water + Nicotinamide adenine dinucleotide  (cytosol)
   Genes: ECP03023083_RS21075
   MetaNetX MNXR26767

6. Biotin sulfoxide reductase (BSORy), EC 1.-.-.-
   d-biotin d-sulfoxide + proton + Nicotinamide adenine dinucleotide phosphate - reduced => Biotin + Water + Nicotinamide adenine dinucleotide phosphate  (cytosol)
   Genes: ECP03023083_RS21075
   MetaNetX MNXR26768

7. biotin-carboxyl-carrier-protein:carbon-dioxide ligase (ADP-forming) (BTNCLi)
   Holocarboxylase (biotin covalent bound to Lys residue of apoC) + ATP + Bicarbonate => ADP + Carboxybiotin-carboxyl-carrier protein + proton + hydrogenphosphate  (cytosol)
   Genes: ECP03023083_RS19670 and unknown gene and ECP03023083_RS22240 and ECP03023083_RS19665

8. Malonyl-CoA methyltransferase BioC (MALCOAMT), EC 2.1.1.197
   S-Adenosyl-L-methionine + Malonyl-CoA => S-Adenosyl-L-homocysteine + Malonyl-CoA methyl ester  (cytosol)

9. Malonyl-CoA condensation catalyzed by FabH (MALCOACD)
   proton + Malonyl-[acyl-carrier protein] + Malonyl-CoA methyl ester => 3-ketoglutaryl-ACP methyl ester + Carbon dioxide + Coenzyme A  (cytosol)

10. 3-ketoacyl-ACP-reductase (FabG) (3OAACPR1)
   3-ketoglutaryl-ACP methyl ester + proton + Nicotinamide adenine dinucleotide phosphate - reduced => 3-hydroxyglutaryl-ACP methyl ester + Nicotinamide adenine dinucleotide phosphate  (cytosol)

11. 3-hydroxyacyl-ACP-dehydratase (FabZ) (3HACPR1)
   3-hydroxyglutaryl-ACP methyl ester => Enoylglutaryl-ACP methyl ester + Water  (cytosol)

12. Enoyl-ACP-reductase (FabI) (EACPR1)
   Enoylglutaryl-ACP methyl ester + proton + Nicotinamide adenine dinucleotide phosphate - reduced => Glutaryl-ACP methyl ester + Nicotinamide adenine dinucleotide phosphate  (cytosol)

13. Glutaryl-ACP condensation catalyzed by FabB or FabF (GACPCD)
   Glutaryl-ACP methyl ester + proton + Malonyl-[acyl-carrier protein] => 3-ketopimeloyl-ACP methyl ester + acyl carrier protein + Carbon dioxide  (cytosol)

14. 3-ketoacyl-ACP-reductase (FabG) (3OAACPR2)
   3-ketopimeloyl-ACP methyl ester + proton + Nicotinamide adenine dinucleotide phosphate - reduced => 3-hydroxypimeloyl-ACP methyl ester + Nicotinamide adenine dinucleotide phosphate  (cytosol)

15. 3-hydroxyacyl-ACP-dehydratase (FabZ) (3HACPR2)
   3-hydroxypimeloyl-ACP methyl ester => Enoylpimeloyl-ACP methyl ester + Water  (cytosol)

16. Enoyl-ACP-reductase (FabI) (EACPR2)
   Enoylpimeloyl-ACP methyl ester + proton + Nicotinamide adenine dinucleotide phosphate - reduced => Nicotinamide adenine dinucleotide phosphate + Pimeloyl-ACP methyl ester  (cytosol)

17. Cleavage of ester from pimeloyl-ACP methyl ester (BioH) (PMACPME), EC 3.1.1.85
   Water + Pimeloyl-ACP methyl ester => proton + methanol + Pimeloyl-ACP  (cytosol)
   Genes: 1116155.3.3997_4.peg